modelPP_Amylase (edkerk/pcSecYeastSpecies): Reactions with no subsystem (part 45 of 129)
Organism: Komagataella phaffii GS115
18092 reactions and 849 genes.

7789. PAS_chr4_0994_degradation_misfolding_c
   PAS_chr4_0994_misfolding -> PAS_chr4_0994_subunit  (cytoplasm)

7790. r_PAS_chr4_0994_subunit_degradation
   720 H2O + 720 ATP + PAS_chr4_0994_subunit -> 720 H+ + 720 Phosphate + 19 L-Glutamine + 42 L-Glutamate + 720 ADP + 13 L-Methionine + 44 L-Serine + 29 L-Alanine + 33 L-Aspartate + 43 Glycine + 21 L-Asparagine + 28 L-Arginine + 6 L-Tryptophan + 15 L-Phenylalanine + 30 L-Lysine + 17 L-Tyrosine + 28 L-Threonine + 9 L-Cysteine + 59 L-Leucine + 20 L-Histidine + 44 L-Valine + 21 L-Proline + 34 L-Isoleucine  (cytoplasm)

7791. PAS chr4 0994 M8 GLNG Golgi N linked glycosylation I sec Och1p complex (PAS_chr4_0994_GLNG_Golgi_N_linked_glycosylation_I_sec_Och1p_complex)
   2 GDP-D-mannose + PAS_chr4_0994_M8 -> 2 GDP + PAS_chr4_0994_M8_GNG_G1  (Golgi)

7792. PAS chr4 0994 M8 GLNG Golgi N linked glycosylation II sec MPOLI complex (PAS_chr4_0994_GLNG_Golgi_N_linked_glycosylation_II_sec_MPOLI_complex)
   3.6 GDP-D-mannose + PAS_chr4_0994_M8_GNG_G1 -> 3.6 GDP + PAS_chr4_0994_M8_GNG_G2  (Golgi)

7793. PAS chr4 0994 M8 GLNG Golgi N linked glycosylation III sec MPoLII complex (PAS_chr4_0994_GLNG_Golgi_N_linked_glycosylation_III_sec_MPoLII_complex)
   12 GDP-D-mannose + PAS_chr4_0994_M8_GNG_G2 -> 12 GDP + PAS_chr4_0994_M8_GNG_G3  (Golgi)

7794. PAS chr4 0994 M8 GLNG Golgi N linked glycosylation II sec Mnn2pA complex (PAS_chr4_0994_GLNG_Golgi_N_linked_glycosylation_II_sec_Mnn2pA_complex)
   0.4 GDP-D-mannose + PAS_chr4_0994_M8_GNG_G3 -> 0.4 GDP + PAS_chr4_0994_M8_GNG_G4  (Golgi)

7795. PAS_chr4_0994_M8_GNG_G4 Mature (PAS_chr4_0994_Mature)
   PAS_chr4_0994_M8_GNG_G4 -> PAS_chr4_0994_M8_GNG_G4_mature  (Golgi)

7796. PAS chr4 0994 M8 GLNG Golgi N linked glycosylation II sec Mnn2pB complex (PAS_chr4_0994_GLNG_Golgi_N_linked_glycosylation_II_sec_Mnn2pB_complex)
   0.4 GDP-D-mannose + PAS_chr4_0994_M8_GNG_G3 -> 0.4 GDP + PAS_chr4_0994_M8_GNG_G4  (Golgi)

7797. PAS chr4 0994 M8 GLNG Golgi N linked glycosylation II sec Mnn2pC complex (PAS_chr4_0994_GLNG_Golgi_N_linked_glycosylation_II_sec_Mnn2pC_complex)
   0.4 GDP-D-mannose + PAS_chr4_0994_M8_GNG_G3 -> 0.4 GDP + PAS_chr4_0994_M8_GNG_G4  (Golgi)

7798. r_PAS_FragB_0009_subunit_degradation
   227 H2O + 227 ATP + PAS_FragB_0009_subunit -> 227 H+ + 227 Phosphate + 4 L-Glutamine + 13 L-Glutamate + 227 ADP + 3 L-Methionine + 16 L-Serine + 20 L-Alanine + 14 L-Aspartate + 10 Glycine + 6 L-Asparagine + 7 L-Arginine + 2 L-Tryptophan + 7 L-Phenylalanine + 6 L-Lysine + 4 L-Tyrosine + 9 L-Threonine + 16 L-Leucine + 2 L-Histidine + 17 L-Valine + 11 L-Proline + 9 L-Isoleucine  (cytoplasm)

7799. r_PAS_FragB_0019_subunit_degradation
   529 H2O + 529 ATP + PAS_FragB_0019_subunit -> 529 H+ + 529 Phosphate + 13 L-Glutamine + 34 L-Glutamate + 529 ADP + 10 L-Methionine + 19 L-Serine + 29 L-Alanine + 29 L-Aspartate + 24 Glycine + 11 L-Asparagine + 25 L-Arginine + 6 L-Tryptophan + 16 L-Phenylalanine + 37 L-Lysine + 15 L-Tyrosine + 19 L-Threonine + 6 L-Cysteine + 40 L-Leucine + 8 L-Histidine + 26 L-Valine + 18 L-Proline + 23 L-Isoleucine  (cytoplasm)

7800. r_PAS_FragB_0040_SP_degradation
   27 H2O + 27 ATP + PAS_FragB_0040_sp -> 27 H+ + 27 Phosphate + 2 L-Glutamate + 27 ADP + L-Methionine + L-Serine + L-Asparagine + 2 L-Tyrosine + 7 L-Threonine + 3 L-Leucine + L-Valine + L-Proline + 2 L-Isoleucine  (cytoplasm)

7801. r_PAS_FragB_0042_subunit_degradation
   208 H2O + 208 ATP + PAS_FragB_0042_subunit -> 208 H+ + 208 Phosphate + 4 L-Glutamine + 10 L-Glutamate + 208 ADP + 7 L-Methionine + 7 L-Serine + 9 L-Alanine + 14 L-Aspartate + 12 Glycine + 7 L-Asparagine + 8 L-Arginine + 9 L-Phenylalanine + 9 L-Lysine + 3 L-Tyrosine + 9 L-Threonine + 5 L-Cysteine + 16 L-Leucine + 6 L-Histidine + 7 L-Valine + 10 L-Proline + 9 L-Isoleucine  (cytoplasm)

7802. r_PAS_FragB_0053_subunit_degradation
   1320 H2O + 1320 ATP + PAS_FragB_0053_subunit -> 1320 H+ + 1320 Phosphate + 31 L-Glutamine + 61 L-Glutamate + 1320 ADP + 23 L-Methionine + 87 L-Serine + 81 L-Alanine + 51 L-Aspartate + 65 Glycine + 46 L-Asparagine + 40 L-Arginine + 6 L-Tryptophan + 40 L-Phenylalanine + 60 L-Lysine + 34 L-Tyrosine + 69 L-Threonine + 10 L-Cysteine + 103 L-Leucine + 28 L-Histidine + 62 L-Valine + 52 L-Proline + 68 L-Isoleucine  (cytoplasm)

7803. r_PAS_c034_0025_SP_degradation
   27 H2O + 27 ATP + PAS_c034_0025_sp -> 27 H+ + 27 Phosphate + L-Glutamine + L-Glutamate + 27 ADP + L-Methionine + 2 L-Serine + L-Aspartate + 3 Glycine + L-Tryptophan + L-Phenylalanine + L-Lysine + 2 L-Tyrosine + L-Leucine + L-Histidine + 2 L-Valine + 2 L-Proline + L-Isoleucine  (cytoplasm)

7804. r_PAS_c034_0037_SP_degradation
   27 H2O + 27 ATP + PAS_c034_0037_sp -> 27 H+ + 27 Phosphate + 2 L-Glutamine + 27 ADP + L-Methionine + 3 L-Serine + L-Alanine + L-Asparagine + L-Arginine + L-Tryptophan + 2 L-Phenylalanine + 2 L-Lysine + L-Tyrosine + L-Cysteine + 2 L-Leucine + 3 L-Isoleucine  (cytoplasm)

7805. r_PAS_c121_0002_SP_degradation
   27 H2O + 27 ATP + PAS_c121_0002_sp -> 27 H+ + 27 Phosphate + L-Glutamate + 27 ADP + L-Methionine + 2 L-Alanine + 2 L-Aspartate + 3 Glycine + L-Asparagine + L-Arginine + L-Phenylalanine + 2 L-Leucine + L-Histidine + 3 L-Valine + L-Proline + 2 L-Isoleucine  (cytoplasm)

7806. r_PAS_chr1-1_0009_SP_degradation
   24 H2O + 24 ATP + PAS_chr1-1_0009_sp -> 24 H+ + 24 Phosphate + L-Glutamine + 24 ADP + 2 L-Methionine + L-Serine + 2 L-Alanine + Glycine + L-Asparagine + L-Arginine + L-Tryptophan + L-Phenylalanine + 5 L-Leucine + 3 L-Isoleucine  (cytoplasm)

7807. r_PAS_chr1-1_0013_SP_degradation
   27 H2O + 27 ATP + PAS_chr1-1_0013_sp -> 27 H+ + 27 Phosphate + 3 L-Glutamate + 27 ADP + L-Methionine + L-Serine + L-Alanine + 2 Glycine + L-Asparagine + 3 L-Arginine + L-Tyrosine + 4 L-Valine + 4 L-Isoleucine  (cytoplasm)

7808. r_PAS_chr1-1_0028_SP_degradation
   27 H2O + 27 ATP + PAS_chr1-1_0028_sp -> 27 H+ + 27 Phosphate + L-Glutamine + 27 ADP + 2 L-Methionine + L-Serine + L-Alanine + L-Asparagine + 3 L-Arginine + L-Lysine + 2 L-Tyrosine + L-Threonine + 2 L-Leucine + L-Histidine + L-Valine + L-Proline + 3 L-Isoleucine  (cytoplasm)

7809. r_PAS_chr1-1_0044_SP_degradation
   27 H2O + 27 ATP + PAS_chr1-1_0044_sp -> 27 H+ + 27 Phosphate + 27 ADP + L-Methionine + 2 L-Serine + 2 L-Alanine + Glycine + L-Tryptophan + L-Phenylalanine + L-Lysine + L-Tyrosine + 6 L-Leucine + 2 L-Valine + 3 L-Isoleucine  (cytoplasm)

7810. r_PAS_chr1-1_0047_subunit_degradation
   702 H2O + 702 ATP + PAS_chr1-1_0047_subunit -> 702 H+ + 702 Phosphate + 20 L-Glutamine + 47 L-Glutamate + 702 ADP + 11 L-Methionine + 39 L-Serine + 27 L-Alanine + 22 L-Aspartate + 24 Glycine + 29 L-Asparagine + 27 L-Arginine + 3 L-Tryptophan + 33 L-Phenylalanine + 40 L-Lysine + 18 L-Tyrosine + 35 L-Threonine + 3 L-Cysteine + 54 L-Leucine + 13 L-Histidine + 29 L-Valine + 27 L-Proline + 40 L-Isoleucine  (cytoplasm)

7811. r_PAS_chr1-1_0050_subunit_degradation
   614 H2O + 614 ATP + PAS_chr1-1_0050_subunit -> 614 H+ + 614 Phosphate + 13 L-Glutamine + 36 L-Glutamate + 614 ADP + 7 L-Methionine + 44 L-Serine + 56 L-Alanine + 21 L-Aspartate + 28 Glycine + 16 L-Asparagine + 17 L-Arginine + 3 L-Tryptophan + 14 L-Phenylalanine + 39 L-Lysine + 9 L-Tyrosine + 30 L-Threonine + L-Cysteine + 35 L-Leucine + 4 L-Histidine + 32 L-Valine + 35 L-Proline + 34 L-Isoleucine  (cytoplasm)

7812. r_PAS_chr1-1_0063_SP_degradation
   27 H2O + 27 ATP + PAS_chr1-1_0063_sp -> 27 H+ + 27 Phosphate + 2 L-Glutamine + L-Glutamate + 27 ADP + L-Methionine + 4 L-Serine + L-Aspartate + 3 Glycine + L-Asparagine + L-Arginine + L-Tyrosine + L-Leucine + 3 L-Valine + 2 L-Isoleucine  (cytoplasm)

7813. r_PAS_chr1-1_0069_SP_degradation
   27 H2O + 27 ATP + PAS_chr1-1_0069_sp -> 27 H+ + 27 Phosphate + L-Glutamine + L-Glutamate + 27 ADP + L-Methionine + 2 L-Serine + 3 L-Aspartate + L-Arginine + 2 L-Phenylalanine + 5 L-Leucine + L-Histidine + L-Valine + 2 L-Proline + L-Isoleucine  (cytoplasm)

7814. r_PAS_chr1-1_0081_SP_degradation
   27 H2O + 27 ATP + PAS_chr1-1_0081_sp -> 27 H+ + 27 Phosphate + L-Glutamine + L-Glutamate + 27 ADP + L-Methionine + 4 L-Serine + 2 L-Alanine + 2 Glycine + L-Arginine + 2 L-Phenylalanine + 2 L-Lysine + L-Histidine + 2 L-Valine + L-Proline + L-Isoleucine  (cytoplasm)

7815. r_PAS_chr1-1_0103_SP_degradation
   26 H2O + 26 ATP + PAS_chr1-1_0103_sp -> 26 H+ + 26 Phosphate + 2 L-Glutamine + 26 ADP + L-Methionine + 2 L-Serine + L-Alanine + L-Phenylalanine + L-Lysine + L-Tyrosine + 3 L-Threonine + 3 L-Leucine + L-Valine + 4 L-Isoleucine  (cytoplasm)

7816. r_PAS_chr1-1_0124_subunit_degradation
   119 H2O + 119 ATP + PAS_chr1-1_0124_subunit -> 119 H+ + 119 Phosphate + 5 L-Glutamine + 6 L-Glutamate + 119 ADP + 3 L-Methionine + 8 L-Serine + 4 L-Alanine + 8 L-Aspartate + 3 Glycine + 7 L-Asparagine + 6 L-Arginine + L-Tryptophan + 2 L-Phenylalanine + 6 L-Lysine + 5 L-Tyrosine + L-Threonine + 3 L-Cysteine + 8 L-Leucine + 4 L-Histidine + 5 L-Valine + 4 L-Proline + 4 L-Isoleucine  (cytoplasm)

7817. r_PAS_chr1-1_0127_SP_degradation
   23 H2O + 23 ATP + PAS_chr1-1_0127_sp -> 23 H+ + 23 Phosphate + 23 ADP + L-Methionine + 4 L-Serine + L-Alanine + 3 L-Phenylalanine + L-Lysine + L-Threonine + 3 L-Leucine + L-Histidine + 2 L-Valine + L-Isoleucine  (cytoplasm)

7818. r_PAS_chr1-1_0129_subunit_degradation
   521 H2O + 521 ATP + PAS_chr1-1_0129_subunit -> 521 H+ + 521 Phosphate + 15 L-Glutamine + 23 L-Glutamate + 521 ADP + 6 L-Methionine + 27 L-Serine + 16 L-Alanine + 28 L-Aspartate + 19 Glycine + 26 L-Asparagine + 15 L-Arginine + 10 L-Tryptophan + 20 L-Phenylalanine + 26 L-Lysine + 15 L-Tyrosine + 19 L-Threonine + 8 L-Cysteine + 36 L-Leucine + 20 L-Histidine + 23 L-Valine + 23 L-Proline + 27 L-Isoleucine  (cytoplasm)

7819. r_PAS_chr1-1_0155_subunit_degradation
   286 H2O + 286 ATP + PAS_chr1-1_0155_subunit -> 286 H+ + 286 Phosphate + 11 L-Glutamine + 19 L-Glutamate + 286 ADP + 2 L-Methionine + 21 L-Serine + 16 L-Alanine + 11 L-Aspartate + 14 Glycine + 6 L-Asparagine + 7 L-Arginine + L-Tryptophan + 5 L-Phenylalanine + 32 L-Lysine + 5 L-Tyrosine + 9 L-Threonine + L-Cysteine + 19 L-Leucine + 2 L-Histidine + 19 L-Valine + 13 L-Proline + 8 L-Isoleucine  (cytoplasm)

7820. r_PAS_chr1-1_0169_subunit_degradation
   297 H2O + 297 ATP + PAS_chr1-1_0169_subunit -> 297 H+ + 297 Phosphate + 11 L-Glutamine + 19 L-Glutamate + 297 ADP + 8 L-Methionine + 8 L-Serine + 19 L-Alanine + 9 L-Aspartate + 15 Glycine + 13 L-Asparagine + 15 L-Arginine + 4 L-Tryptophan + 4 L-Phenylalanine + 11 L-Lysine + 7 L-Tyrosine + 15 L-Threonine + 2 L-Cysteine + 24 L-Leucine + 11 L-Histidine + 17 L-Valine + 7 L-Proline + 11 L-Isoleucine  (cytoplasm)

7821. r_PAS_chr1-1_0191_subunit_degradation
   266 H2O + 266 ATP + PAS_chr1-1_0191_subunit -> 266 H+ + 266 Phosphate + 8 L-Glutamine + 6 L-Glutamate + 266 ADP + 3 L-Methionine + 22 L-Serine + 17 L-Alanine + 12 L-Aspartate + 13 Glycine + 13 L-Asparagine + 6 L-Arginine + 6 L-Phenylalanine + 15 L-Lysine + 3 L-Tyrosine + 18 L-Threonine + 27 L-Leucine + L-Histidine + 22 L-Valine + 5 L-Proline + 9 L-Isoleucine  (cytoplasm)

7822. r_PAS_chr1-1_0200_subunit_degradation
   553 H2O + 553 ATP + PAS_chr1-1_0200_subunit -> 553 H+ + 553 Phosphate + 17 L-Glutamine + 26 L-Glutamate + 553 ADP + 7 L-Methionine + 37 L-Serine + 23 L-Alanine + 25 L-Aspartate + 26 Glycine + 25 L-Asparagine + 18 L-Arginine + 5 L-Tryptophan + 13 L-Phenylalanine + 32 L-Lysine + 18 L-Tyrosine + 18 L-Threonine + 3 L-Cysteine + 50 L-Leucine + 7 L-Histidine + 33 L-Valine + 20 L-Proline + 24 L-Isoleucine  (cytoplasm)

7823. r_PAS_chr1-1_0202_subunit_degradation
   590 H2O + 590 ATP + PAS_chr1-1_0202_subunit -> 590 H+ + 590 Phosphate + 18 L-Glutamine + 29 L-Glutamate + 590 ADP + 12 L-Methionine + 35 L-Serine + 26 L-Alanine + 31 L-Aspartate + 23 Glycine + 24 L-Asparagine + 24 L-Arginine + 4 L-Tryptophan + 16 L-Phenylalanine + 21 L-Lysine + 21 L-Tyrosine + 22 L-Threonine + 4 L-Cysteine + 45 L-Leucine + 17 L-Histidine + 26 L-Valine + 26 L-Proline + 31 L-Isoleucine  (cytoplasm)

7824. r_PAS_chr1-1_0212_subunit_degradation
   481 H2O + 481 ATP + PAS_chr1-1_0212_subunit -> 481 H+ + 481 Phosphate + 12 L-Glutamine + 13 L-Glutamate + 481 ADP + 7 L-Methionine + 41 L-Serine + 16 L-Alanine + 19 L-Aspartate + 26 Glycine + 15 L-Asparagine + 11 L-Arginine + L-Tryptophan + 19 L-Phenylalanine + 27 L-Lysine + 13 L-Tyrosine + 20 L-Threonine + 4 L-Cysteine + 47 L-Leucine + 12 L-Histidine + 23 L-Valine + 23 L-Proline + 22 L-Isoleucine  (cytoplasm)

7825. r_PAS_chr1-1_0215_SP_degradation
   26 H2O + 26 ATP + PAS_chr1-1_0215_sp -> 26 H+ + 26 Phosphate + 26 ADP + L-Methionine + 2 L-Serine + 2 L-Alanine + 2 L-Asparagine + 2 L-Arginine + L-Phenylalanine + 4 L-Leucine + 3 L-Valine + 3 L-Isoleucine  (cytoplasm)

7826. r_PAS_chr1-1_0220_SP_degradation
   27 H2O + 27 ATP + PAS_chr1-1_0220_sp -> 27 H+ + 27 Phosphate + L-Glutamate + 27 ADP + L-Methionine + 4 L-Serine + L-Alanine + 3 L-Aspartate + Glycine + 3 L-Asparagine + L-Tryptophan + L-Phenylalanine + L-Tyrosine + L-Threonine + L-Cysteine + L-Proline + L-Isoleucine  (cytoplasm)

7827. r_PAS_chr1-1_0221_subunit_degradation
   733 H2O + 733 ATP + PAS_chr1-1_0221_subunit -> 733 H+ + 733 Phosphate + 13 L-Glutamine + 27 L-Glutamate + 733 ADP + 11 L-Methionine + 54 L-Serine + 29 L-Alanine + 17 L-Aspartate + 44 Glycine + 20 L-Asparagine + 18 L-Arginine + 8 L-Tryptophan + 45 L-Phenylalanine + 21 L-Lysine + 23 L-Tyrosine + 17 L-Threonine + 3 L-Cysteine + 70 L-Leucine + 10 L-Histidine + 48 L-Valine + 28 L-Proline + 59 L-Isoleucine  (cytoplasm)

7828. r_PAS_chr1-1_0233_subunit_degradation
   568 H2O + 568 ATP + PAS_chr1-1_0233_subunit -> 568 H+ + 568 Phosphate + 17 L-Glutamine + 23 L-Glutamate + 568 ADP + 12 L-Methionine + 28 L-Serine + 31 L-Alanine + 30 L-Aspartate + 35 Glycine + 16 L-Asparagine + 19 L-Arginine + 5 L-Tryptophan + 17 L-Phenylalanine + 35 L-Lysine + 14 L-Tyrosine + 30 L-Threonine + L-Cysteine + 38 L-Leucine + 8 L-Histidine + 30 L-Valine + 15 L-Proline + 34 L-Isoleucine  (cytoplasm)

7829. r_PAS_chr1-1_0241_subunit_degradation
   657 H2O + 657 ATP + PAS_chr1-1_0241_subunit -> 657 H+ + 657 Phosphate + 12 L-Glutamine + 36 L-Glutamate + 657 ADP + 7 L-Methionine + 39 L-Serine + 26 L-Alanine + 27 L-Aspartate + 24 Glycine + 26 L-Asparagine + 26 L-Arginine + 5 L-Tryptophan + 25 L-Phenylalanine + 44 L-Lysine + 18 L-Tyrosine + 27 L-Threonine + 4 L-Cysteine + 59 L-Leucine + 15 L-Histidine + 31 L-Valine + 28 L-Proline + 28 L-Isoleucine  (cytoplasm)

7830. r_PAS_chr1-1_0243_subunit_degradation
   356 H2O + 356 ATP + PAS_chr1-1_0243_subunit -> 356 H+ + 356 Phosphate + 17 L-Glutamine + 17 L-Glutamate + 356 ADP + 5 L-Methionine + 28 L-Serine + 5 L-Alanine + 9 L-Aspartate + 20 Glycine + 15 L-Asparagine + 10 L-Arginine + L-Tryptophan + 9 L-Phenylalanine + 18 L-Lysine + 9 L-Tyrosine + 21 L-Threonine + 6 L-Cysteine + 29 L-Leucine + 8 L-Histidine + 15 L-Valine + 12 L-Proline + 21 L-Isoleucine  (cytoplasm)

7831. r_PAS_chr1-1_0259_subunit_degradation
   262 H2O + 262 ATP + PAS_chr1-1_0259_subunit -> 262 H+ + 262 Phosphate + 5 L-Glutamine + 22 L-Glutamate + 262 ADP + 5 L-Methionine + 5 L-Serine + 8 L-Alanine + 34 L-Aspartate + 7 Glycine + 21 L-Asparagine + 6 L-Arginine + 11 L-Phenylalanine + 25 L-Lysine + 10 L-Tyrosine + L-Threonine + 18 L-Leucine + L-Histidine + 10 L-Valine + 7 L-Proline + 7 L-Isoleucine  (cytoplasm)

7832. r_PAS_chr1-1_0266_subunit_degradation
   1283 H2O + 1283 ATP + PAS_chr1-1_0266_subunit -> 1283 H+ + 1283 Phosphate + 31 L-Glutamine + 55 L-Glutamate + 1283 ADP + 27 L-Methionine + 100 L-Serine + 59 L-Alanine + 33 L-Aspartate + 72 Glycine + 43 L-Asparagine + 39 L-Arginine + 11 L-Tryptophan + 61 L-Phenylalanine + 33 L-Lysine + 36 L-Tyrosine + 45 L-Threonine + 9 L-Cysteine + 106 L-Leucine + 30 L-Histidine + 86 L-Valine + 42 L-Proline + 70 L-Isoleucine  (cytoplasm)

7833. r_PAS_chr1-1_0286_SP_degradation
   27 H2O + 27 ATP + PAS_chr1-1_0286_sp -> 27 H+ + 27 Phosphate + 3 L-Glutamine + L-Glutamate + 27 ADP + L-Methionine + L-Serine + L-Alanine + Glycine + L-Arginine + L-Phenylalanine + L-Tyrosine + 4 L-Threonine + 2 L-Histidine + 2 L-Proline + 2 L-Isoleucine  (cytoplasm)

7834. r_PAS_chr1-1_0287_SP_degradation
   27 H2O + 27 ATP + PAS_chr1-1_0287_sp -> 27 H+ + 27 Phosphate + 3 L-Glutamate + 27 ADP + L-Methionine + 3 L-Serine + L-Alanine + 2 L-Aspartate + 2 L-Asparagine + L-Arginine + L-Phenylalanine + L-Lysine + 3 L-Threonine + L-Histidine + 2 L-Valine  (cytoplasm)

7835. r_PAS_chr1-1_0315_subunit_degradation
   109 H2O + 109 ATP + PAS_chr1-1_0315_subunit -> 109 H+ + 109 Phosphate + 8 L-Glutamine + 9 L-Glutamate + 109 ADP + 2 L-Methionine + 4 L-Serine + 8 L-Alanine + 3 L-Aspartate + 4 Glycine + 5 L-Asparagine + 6 L-Arginine + 4 L-Phenylalanine + 11 L-Lysine + 2 L-Tyrosine + 5 L-Threonine + 6 L-Leucine + 2 L-Histidine + L-Valine + L-Proline + 4 L-Isoleucine  (cytoplasm)

7836. r_PAS_chr1-1_0319_subunit_degradation
   458 H2O + 458 ATP + PAS_chr1-1_0319_subunit -> 458 H+ + 458 Phosphate + 10 L-Glutamine + 23 L-Glutamate + 458 ADP + 9 L-Methionine + 29 L-Serine + 30 L-Alanine + 21 L-Aspartate + 27 Glycine + 19 L-Asparagine + 12 L-Arginine + 4 L-Tryptophan + 17 L-Phenylalanine + 27 L-Lysine + 12 L-Tyrosine + 17 L-Threonine + 3 L-Cysteine + 26 L-Leucine + 10 L-Histidine + 24 L-Valine + 15 L-Proline + 19 L-Isoleucine  (cytoplasm)

7837. r_PAS_chr1-1_0322_subunit_degradation
   165 H2O + 165 ATP + PAS_chr1-1_0322_subunit -> 165 H+ + 165 Phosphate + 3 L-Glutamine + 11 L-Glutamate + 165 ADP + 3 L-Methionine + 7 L-Serine + 15 L-Alanine + 6 L-Aspartate + 3 Glycine + 4 L-Asparagine + 6 L-Arginine + L-Tryptophan + 4 L-Phenylalanine + 10 L-Lysine + 4 L-Tyrosine + 7 L-Threonine + L-Cysteine + 18 L-Leucine + 2 L-Histidine + 8 L-Valine + 7 L-Proline + 8 L-Isoleucine  (cytoplasm)

7838. r_PAS_chr1-1_0341_SP_degradation
   27 H2O + 27 ATP + PAS_chr1-1_0341_sp -> 27 H+ + 27 Phosphate + 4 L-Glutamate + 27 ADP + L-Methionine + 3 L-Serine + L-Aspartate + Glycine + L-Asparagine + L-Phenylalanine + 2 L-Lysine + L-Tyrosine + 2 L-Threonine + L-Leucine + L-Histidine + L-Valine + L-Isoleucine  (cytoplasm)

7839. r_PAS_chr1-1_0354_SP_degradation
   27 H2O + 27 ATP + PAS_chr1-1_0354_sp -> 27 H+ + 27 Phosphate + 2 L-Glutamate + 27 ADP + 2 L-Methionine + 4 L-Serine + 2 L-Alanine + 2 L-Aspartate + Glycine + L-Arginine + L-Lysine + L-Threonine + 3 L-Leucine + L-Histidine + L-Valine  (cytoplasm)

7840. r_PAS_chr1-1_0358_SP_degradation
   27 H2O + 27 ATP + PAS_chr1-1_0358_sp -> 27 H+ + 27 Phosphate + 2 L-Glutamate + 27 ADP + L-Methionine + 3 L-Serine + L-Alanine + 2 Glycine + 2 L-Asparagine + 4 L-Arginine + 2 L-Lysine + L-Threonine + L-Leucine + 2 L-Isoleucine  (cytoplasm)

7841. r_PAS_chr1-1_0391_SP_degradation
   23 H2O + 23 ATP + PAS_chr1-1_0391_sp -> 23 H+ + 23 Phosphate + L-Glutamine + L-Glutamate + 23 ADP + L-Methionine + 4 L-Serine + 3 L-Alanine + 2 Glycine + 5 L-Leucine + L-Valine  (cytoplasm)

7842. r_PAS_chr1-1_0392_subunit_degradation
   621 H2O + 621 ATP + PAS_chr1-1_0392_subunit -> 621 H+ + 621 Phosphate + 22 L-Glutamine + 35 L-Glutamate + 621 ADP + 13 L-Methionine + 44 L-Serine + 14 L-Alanine + 25 L-Aspartate + 27 Glycine + 15 L-Asparagine + 26 L-Arginine + 9 L-Tryptophan + 31 L-Phenylalanine + 32 L-Lysine + 9 L-Tyrosine + 27 L-Threonine + 11 L-Cysteine + 44 L-Leucine + 13 L-Histidine + 30 L-Valine + 23 L-Proline + 29 L-Isoleucine  (cytoplasm)

7843. r_PAS_chr1-1_0393_SP_degradation
   27 H2O + 27 ATP + PAS_chr1-1_0393_sp -> 27 H+ + 27 Phosphate + 27 ADP + L-Methionine + 3 L-Serine + L-Alanine + 2 L-Aspartate + Glycine + 4 L-Asparagine + 2 L-Arginine + 3 L-Tyrosine + L-Threonine + L-Leucine + 2 L-Proline  (cytoplasm)

7844. r_PAS_chr1-1_0395_SP_degradation
   27 H2O + 27 ATP + PAS_chr1-1_0395_sp -> 27 H+ + 27 Phosphate + 3 L-Glutamate + 27 ADP + L-Methionine + L-Serine + L-Alanine + 3 L-Aspartate + L-Asparagine + L-Arginine + L-Phenylalanine + 2 L-Threonine + 2 L-Leucine + L-Histidine + 3 L-Valine + L-Proline  (cytoplasm)

7845. r_PAS_chr1-1_0401_SP_degradation
   27 H2O + 27 ATP + PAS_chr1-1_0401_sp -> 27 H+ + 27 Phosphate + L-Glutamine + 2 L-Glutamate + 27 ADP + L-Methionine + 2 L-Serine + L-Alanine + 2 L-Aspartate + 2 Glycine + L-Arginine + L-Phenylalanine + 2 L-Lysine + L-Tyrosine + L-Leucine + L-Histidine + L-Valine + L-Proline + L-Isoleucine  (cytoplasm)

7846. r_PAS_chr1-1_0411_SP_degradation
   27 H2O + 27 ATP + PAS_chr1-1_0411_sp -> 27 H+ + 27 Phosphate + L-Glutamate + 27 ADP + L-Methionine + L-Serine + 2 L-Alanine + L-Aspartate + 2 Glycine + L-Asparagine + L-Phenylalanine + L-Lysine + L-Threonine + 2 L-Leucine + L-Histidine + 2 L-Valine + 2 L-Proline + 2 L-Isoleucine  (cytoplasm)

7847. r_PAS_chr1-1_0432_subunit_degradation
   517 H2O + 517 ATP + PAS_chr1-1_0432_subunit -> 517 H+ + 517 Phosphate + 10 L-Glutamine + 32 L-Glutamate + 517 ADP + 8 L-Methionine + 30 L-Serine + 30 L-Alanine + 16 L-Aspartate + 35 Glycine + 22 L-Asparagine + 25 L-Arginine + 7 L-Tryptophan + 15 L-Phenylalanine + 24 L-Lysine + 16 L-Tyrosine + 25 L-Threonine + 2 L-Cysteine + 35 L-Leucine + 5 L-Histidine + 29 L-Valine + 14 L-Proline + 19 L-Isoleucine  (cytoplasm)

7848. r_PAS_chr1-1_0459_SP_degradation
   27 H2O + 27 ATP + PAS_chr1-1_0459_sp -> 27 H+ + 27 Phosphate + L-Glutamate + 27 ADP + L-Methionine + L-Serine + 2 L-Alanine + 4 L-Asparagine + L-Arginine + 2 L-Lysine + L-Tyrosine + L-Leucine + L-Valine + 2 L-Proline + 4 L-Isoleucine  (cytoplasm)

7849. r_PAS_chr1-1_0475_subunit_degradation
   609 H2O + 609 ATP + PAS_chr1-1_0475_subunit -> 609 H+ + 609 Phosphate + 15 L-Glutamine + 40 L-Glutamate + 609 ADP + 5 L-Methionine + 33 L-Serine + 41 L-Alanine + 16 L-Aspartate + 39 Glycine + 11 L-Asparagine + 22 L-Arginine + 6 L-Tryptophan + 20 L-Phenylalanine + 35 L-Lysine + 17 L-Tyrosine + 22 L-Threonine + 55 L-Leucine + 12 L-Histidine + 32 L-Valine + 25 L-Proline + 24 L-Isoleucine  (cytoplasm)

7850. r_PAS_chr1-1_0484_subunit_degradation
   227 H2O + 227 ATP + PAS_chr1-1_0484_subunit -> 227 H+ + 227 Phosphate + 10 L-Glutamine + 14 L-Glutamate + 227 ADP + 4 L-Methionine + 12 L-Serine + 16 L-Alanine + 11 L-Aspartate + 5 Glycine + 7 L-Asparagine + 6 L-Arginine + 2 L-Tryptophan + 8 L-Phenylalanine + 19 L-Lysine + 2 L-Tyrosine + 15 L-Threonine + 19 L-Leucine + 2 L-Histidine + 12 L-Valine + 5 L-Proline + 7 L-Isoleucine  (cytoplasm)

7851. r_PAS_chr1-1_0498_SP_degradation
   27 H2O + 27 ATP + PAS_chr1-1_0498_sp -> 27 H+ + 27 Phosphate + L-Glutamate + 27 ADP + L-Methionine + L-Serine + L-Tryptophan + 2 L-Phenylalanine + L-Lysine + L-Tyrosine + 6 L-Leucine + 3 L-Valine + 2 L-Proline + 2 L-Isoleucine  (cytoplasm)

7852. r_PAS_chr1-3_0024_subunit_degradation
   655 H2O + 655 ATP + PAS_chr1-3_0024_subunit -> 655 H+ + 655 Phosphate + 12 L-Glutamine + 26 L-Glutamate + 655 ADP + 11 L-Methionine + 37 L-Serine + 43 L-Alanine + 29 L-Aspartate + 46 Glycine + 22 L-Asparagine + 13 L-Arginine + 4 L-Tryptophan + 23 L-Phenylalanine + 37 L-Lysine + 12 L-Tyrosine + 37 L-Threonine + 8 L-Cysteine + 45 L-Leucine + 11 L-Histidine + 40 L-Valine + 17 L-Proline + 32 L-Isoleucine  (cytoplasm)

7853. r_PAS_chr1-3_0052_subunit_degradation
   514 H2O + 514 ATP + PAS_chr1-3_0052_subunit -> 514 H+ + 514 Phosphate + 11 L-Glutamine + 29 L-Glutamate + 514 ADP + 17 L-Methionine + 27 L-Serine + 27 L-Alanine + 14 L-Aspartate + 21 Glycine + 21 L-Asparagine + 24 L-Arginine + 2 L-Tryptophan + 11 L-Phenylalanine + 31 L-Lysine + 11 L-Tyrosine + 32 L-Threonine + 12 L-Cysteine + 35 L-Leucine + 10 L-Histidine + 22 L-Valine + 16 L-Proline + 24 L-Isoleucine  (cytoplasm)

7854. r_PAS_chr1-3_0070_subunit_degradation
   377 H2O + 377 ATP + PAS_chr1-3_0070_subunit -> 377 H+ + 377 Phosphate + 9 L-Glutamine + 24 L-Glutamate + 377 ADP + 5 L-Methionine + 16 L-Serine + 13 L-Alanine + 18 L-Aspartate + 18 Glycine + 22 L-Asparagine + 8 L-Arginine + 5 L-Tryptophan + 15 L-Phenylalanine + 26 L-Lysine + 14 L-Tyrosine + 16 L-Threonine + L-Cysteine + 22 L-Leucine + 7 L-Histidine + 20 L-Valine + 14 L-Proline + 18 L-Isoleucine  (cytoplasm)

7855. r_PAS_chr1-3_0081_SP_degradation
   27 H2O + 27 ATP + PAS_chr1-3_0081_sp -> 27 H+ + 27 Phosphate + 27 ADP + L-Methionine + L-Serine + 3 L-Alanine + L-Aspartate + Glycine + L-Asparagine + L-Tryptophan + 3 L-Phenylalanine + 2 L-Tyrosine + 2 L-Threonine + 2 L-Leucine + 3 L-Isoleucine  (cytoplasm)

7856. r_PAS_chr1-3_0083_subunit_degradation
   2867 H2O + 2867 ATP + PAS_chr1-3_0083_subunit -> 2867 H+ + 2867 Phosphate + 86 L-Glutamine + 170 L-Glutamate + 2867 ADP + 43 L-Methionine + 162 L-Serine + 100 L-Alanine + 131 L-Aspartate + 98 Glycine + 131 L-Asparagine + 106 L-Arginine + 28 L-Tryptophan + 109 L-Phenylalanine + 176 L-Lysine + 94 L-Tyrosine + 117 L-Threonine + 38 L-Cysteine + 233 L-Leucine + 44 L-Histidine + 122 L-Valine + 82 L-Proline + 137 L-Isoleucine  (cytoplasm)

7857. r_PAS_chr1-3_0094_subunit_degradation
   573 H2O + 573 ATP + PAS_chr1-3_0094_subunit -> 573 H+ + 573 Phosphate + 11 L-Glutamine + 40 L-Glutamate + 573 ADP + 19 L-Methionine + 26 L-Serine + 49 L-Alanine + 20 L-Aspartate + 27 Glycine + 13 L-Asparagine + 23 L-Arginine + L-Tryptophan + 15 L-Phenylalanine + 38 L-Lysine + 7 L-Tyrosine + 32 L-Threonine + 33 L-Leucine + 2 L-Histidine + 32 L-Valine + 29 L-Proline + 25 L-Isoleucine  (cytoplasm)

7858. r_PAS_chr1-3_0104_subunit_degradation
   1014 H2O + 1014 ATP + PAS_chr1-3_0104_subunit -> 1014 H+ + 1014 Phosphate + 23 L-Glutamine + 42 L-Glutamate + 1014 ADP + 17 L-Methionine + 43 L-Serine + 73 L-Alanine + 49 L-Aspartate + 74 Glycine + 43 L-Asparagine + 31 L-Arginine + 10 L-Tryptophan + 25 L-Phenylalanine + 46 L-Lysine + 25 L-Tyrosine + 51 L-Threonine + 9 L-Cysteine + 64 L-Leucine + 16 L-Histidine + 49 L-Valine + 42 L-Proline + 49 L-Isoleucine  (cytoplasm)

7859. r_PAS_chr1-3_0117_SP_degradation
   27 H2O + 27 ATP + PAS_chr1-3_0117_sp -> 27 H+ + 27 Phosphate + L-Glutamine + 27 ADP + L-Methionine + L-Serine + 2 L-Alanine + L-Aspartate + Glycine + L-Arginine + L-Tryptophan + L-Lysine + 4 L-Tyrosine + L-Leucine + L-Histidine + L-Valine + 2 L-Proline + 2 L-Isoleucine  (cytoplasm)

7860. r_PAS_chr1-3_0138_SP_degradation
   27 H2O + 27 ATP + PAS_chr1-3_0138_sp -> 27 H+ + 27 Phosphate + L-Glutamate + 27 ADP + 2 L-Methionine + 3 L-Serine + L-Alanine + L-Asparagine + 3 L-Arginine + 2 L-Phenylalanine + L-Threonine + 4 L-Leucine + 2 L-Valine + L-Isoleucine  (cytoplasm)

7861. r_PAS_chr1-3_0153_SP_degradation
   27 H2O + 27 ATP + PAS_chr1-3_0153_sp -> 27 H+ + 27 Phosphate + 5 L-Glutamate + 27 ADP + L-Methionine + 4 L-Serine + L-Alanine + 2 L-Aspartate + 3 L-Lysine + 2 L-Threonine + 2 L-Leucine + L-Isoleucine  (cytoplasm)

7862. r_PAS_chr1-3_0156_SP_degradation
   27 H2O + 27 ATP + PAS_chr1-3_0156_sp -> 27 H+ + 27 Phosphate + 27 ADP + L-Methionine + 3 L-Serine + 3 L-Alanine + Glycine + 2 L-Phenylalanine + L-Lysine + 2 L-Tyrosine + L-Threonine + L-Cysteine + 3 L-Leucine + 3 L-Valine  (cytoplasm)

7863. r_PAS_chr1-3_0185_subunit_degradation
   591 H2O + 591 ATP + PAS_chr1-3_0185_subunit -> 591 H+ + 591 Phosphate + 25 L-Glutamine + 42 L-Glutamate + 591 ADP + 11 L-Methionine + 25 L-Serine + 27 L-Alanine + 23 L-Aspartate + 26 Glycine + 18 L-Asparagine + 27 L-Arginine + 8 L-Tryptophan + 12 L-Phenylalanine + 43 L-Lysine + 17 L-Tyrosine + 23 L-Threonine + 3 L-Cysteine + 41 L-Leucine + 20 L-Histidine + 17 L-Valine + 14 L-Proline + 34 L-Isoleucine  (cytoplasm)

7864. r_PAS_chr1-3_0190_subunit_degradation
   184 H2O + 184 ATP + PAS_chr1-3_0190_subunit -> 184 H+ + 184 Phosphate + 7 L-Glutamine + 6 L-Glutamate + 184 ADP + 3 L-Methionine + 12 L-Serine + 5 L-Alanine + 9 L-Aspartate + 5 Glycine + 7 L-Asparagine + 7 L-Arginine + 2 L-Tryptophan + 9 L-Phenylalanine + 12 L-Lysine + 5 L-Tyrosine + 9 L-Threonine + 3 L-Cysteine + 15 L-Leucine + 5 L-Histidine + 8 L-Valine + 6 L-Proline + 8 L-Isoleucine  (cytoplasm)

7865. r_PAS_chr1-3_0194_subunit_degradation
   552 H2O + 552 ATP + PAS_chr1-3_0194_subunit -> 552 H+ + 552 Phosphate + 11 L-Glutamine + 9 L-Glutamate + 552 ADP + 14 L-Methionine + 41 L-Serine + 42 L-Alanine + 11 L-Aspartate + 27 Glycine + 19 L-Asparagine + 21 L-Arginine + 11 L-Tryptophan + 26 L-Phenylalanine + 23 L-Lysine + 18 L-Tyrosine + 25 L-Threonine + 7 L-Cysteine + 42 L-Leucine + 6 L-Histidine + 29 L-Valine + 23 L-Proline + 21 L-Isoleucine  (cytoplasm)

7866. r_PAS_chr1-3_0206_subunit_degradation
   741 H2O + 741 ATP + PAS_chr1-3_0206_subunit -> 741 H+ + 741 Phosphate + 13 L-Glutamine + 21 L-Glutamate + 741 ADP + 19 L-Methionine + 68 L-Serine + 43 L-Alanine + 17 L-Aspartate + 47 Glycine + 13 L-Asparagine + 17 L-Arginine + 8 L-Tryptophan + 30 L-Phenylalanine + 16 L-Lysine + 26 L-Tyrosine + 41 L-Threonine + 14 L-Cysteine + 64 L-Leucine + 7 L-Histidine + 33 L-Valine + 23 L-Proline + 51 L-Isoleucine  (cytoplasm)

7867. r_PAS_chr1-3_0210_subunit_degradation
   182 H2O + 182 ATP + PAS_chr1-3_0210_subunit -> 182 H+ + 182 Phosphate + 5 L-Glutamine + 8 L-Glutamate + 182 ADP + 4 L-Methionine + 8 L-Serine + 5 L-Alanine + 8 L-Aspartate + 9 Glycine + 7 L-Asparagine + 9 L-Arginine + 5 L-Tryptophan + 6 L-Phenylalanine + 12 L-Lysine + 9 L-Tyrosine + 10 L-Threonine + L-Cysteine + 7 L-Leucine + 3 L-Histidine + 11 L-Valine + 11 L-Proline + 3 L-Isoleucine  (cytoplasm)

7868. r_PAS_chr1-3_0212_SP_degradation
   27 H2O + 27 ATP + PAS_chr1-3_0212_sp -> 27 H+ + 27 Phosphate + L-Glutamate + 27 ADP + L-Methionine + 2 L-Serine + Glycine + 2 L-Phenylalanine + 2 L-Threonine + 4 L-Leucine + L-Histidine + 4 L-Valine + L-Proline + 2 L-Isoleucine  (cytoplasm)

7869. r_PAS_chr1-3_0218_SP_degradation
   27 H2O + 27 ATP + PAS_chr1-3_0218_sp -> 27 H+ + 27 Phosphate + L-Glutamate + 27 ADP + L-Methionine + 2 L-Alanine + L-Tryptophan + L-Phenylalanine + 2 L-Lysine + L-Tyrosine + L-Threonine + L-Cysteine + 5 L-Leucine + L-Histidine + L-Valine + 3 L-Isoleucine  (cytoplasm)

7870. r_PAS_chr1-3_0220_subunit_degradation
   505 H2O + 505 ATP + PAS_chr1-3_0220_subunit -> 505 H+ + 505 Phosphate + 11 L-Glutamine + 23 L-Glutamate + 505 ADP + 10 L-Methionine + 29 L-Serine + 22 L-Alanine + 21 L-Aspartate + 19 Glycine + 25 L-Asparagine + 14 L-Arginine + L-Tryptophan + 11 L-Phenylalanine + 32 L-Lysine + 22 L-Tyrosine + 21 L-Threonine + 8 L-Cysteine + 40 L-Leucine + 9 L-Histidine + 26 L-Valine + 20 L-Proline + 26 L-Isoleucine  (cytoplasm)

7871. r_PAS_chr1-3_0226_SP_degradation
   24 H2O + 24 ATP + PAS_chr1-3_0226_sp -> 24 H+ + 24 Phosphate + 24 ADP + 2 L-Methionine + 4 L-Serine + L-Alanine + Glycine + L-Phenylalanine + L-Lysine + 2 L-Cysteine + 5 L-Leucine + L-Valine + L-Isoleucine  (cytoplasm)

7872. r_PAS_chr1-3_0238_subunit_degradation
   638 H2O + 638 ATP + PAS_chr1-3_0238_subunit -> 638 H+ + 638 Phosphate + 19 L-Glutamine + 18 L-Glutamate + 638 ADP + 9 L-Methionine + 41 L-Serine + 14 L-Alanine + 30 L-Aspartate + 19 Glycine + 36 L-Asparagine + 19 L-Arginine + 7 L-Tryptophan + 22 L-Phenylalanine + 40 L-Lysine + 30 L-Tyrosine + 37 L-Threonine + 5 L-Cysteine + 62 L-Leucine + 12 L-Histidine + 25 L-Valine + 23 L-Proline + 24 L-Isoleucine  (cytoplasm)

7873. r_PAS_chr1-3_0244_subunit_degradation
   631 H2O + 631 ATP + PAS_chr1-3_0244_subunit -> 631 H+ + 631 Phosphate + 13 L-Glutamine + 34 L-Glutamate + 631 ADP + 14 L-Methionine + 33 L-Serine + 31 L-Alanine + 38 L-Aspartate + 38 Glycine + 16 L-Asparagine + 30 L-Arginine + 3 L-Tryptophan + 20 L-Phenylalanine + 40 L-Lysine + 18 L-Tyrosine + 21 L-Threonine + 5 L-Cysteine + 43 L-Leucine + 4 L-Histidine + 43 L-Valine + 12 L-Proline + 31 L-Isoleucine  (cytoplasm)

7874. r_PAS_chr1-3_0248_SP_degradation
   23 H2O + 23 ATP + PAS_chr1-3_0248_sp -> 23 H+ + 23 Phosphate + 23 ADP + L-Methionine + 2 L-Serine + L-Alanine + Glycine + L-Lysine + 3 L-Threonine + L-Cysteine + 4 L-Leucine + 2 L-Valine + 2 L-Isoleucine  (cytoplasm)

7875. r_PAS_chr1-3_0250_subunit_degradation
   461 H2O + 461 ATP + PAS_chr1-3_0250_subunit -> 461 H+ + 461 Phosphate + 15 L-Glutamine + 16 L-Glutamate + 461 ADP + 7 L-Methionine + 22 L-Serine + 30 L-Alanine + 11 L-Aspartate + 30 Glycine + 10 L-Asparagine + 28 L-Arginine + L-Tryptophan + 26 L-Phenylalanine + 17 L-Lysine + 17 L-Tyrosine + 17 L-Threonine + L-Cysteine + 35 L-Leucine + 7 L-Histidine + 29 L-Valine + 15 L-Proline + 22 L-Isoleucine  (cytoplasm)

7876. r_PAS_chr1-3_0251_SP_degradation
   27 H2O + 27 ATP + PAS_chr1-3_0251_sp -> 27 H+ + 27 Phosphate + 27 ADP + L-Methionine + L-Serine + 2 L-Alanine + L-Aspartate + Glycine + 2 L-Asparagine + 2 L-Arginine + L-Lysine + 4 L-Tyrosine + 2 L-Leucine + L-Histidine + 3 L-Proline  (cytoplasm)

7877. r_PAS_chr1-3_0269_subunit_degradation
   614 H2O + 614 ATP + PAS_chr1-3_0269_subunit -> 614 H+ + 614 Phosphate + 19 L-Glutamine + 26 L-Glutamate + 614 ADP + 17 L-Methionine + 24 L-Serine + 31 L-Alanine + 26 L-Aspartate + 31 Glycine + 29 L-Asparagine + 25 L-Arginine + 2 L-Tryptophan + 10 L-Phenylalanine + 36 L-Lysine + 21 L-Tyrosine + 26 L-Threonine + 4 L-Cysteine + 47 L-Leucine + 11 L-Histidine + 39 L-Valine + 19 L-Proline + 31 L-Isoleucine  (cytoplasm)

7878. r_PAS_chr1-3_0271_subunit_degradation
   569 H2O + 569 ATP + PAS_chr1-3_0271_subunit -> 569 H+ + 569 Phosphate + 21 L-Glutamine + 27 L-Glutamate + 569 ADP + 14 L-Methionine + 26 L-Serine + 21 L-Alanine + 25 L-Aspartate + 26 Glycine + 22 L-Asparagine + 27 L-Arginine + 4 L-Tryptophan + 18 L-Phenylalanine + 32 L-Lysine + 16 L-Tyrosine + 15 L-Threonine + 8 L-Cysteine + 45 L-Leucine + 13 L-Histidine + 24 L-Valine + 25 L-Proline + 30 L-Isoleucine  (cytoplasm)

7879. r_PAS_chr1-3_0273_SP_degradation
   27 H2O + 27 ATP + PAS_chr1-3_0273_sp -> 27 H+ + 27 Phosphate + 27 ADP + L-Methionine + 2 L-Serine + 5 L-Alanine + L-Aspartate + L-Arginine + L-Threonine + L-Cysteine + 4 L-Leucine + L-Histidine + 2 L-Valine + L-Proline + L-Isoleucine  (cytoplasm)

7880. r_PAS_chr1-4_0017_SP_degradation
   27 H2O + 27 ATP + PAS_chr1-4_0017_sp -> 27 H+ + 27 Phosphate + L-Glutamine + L-Glutamate + 27 ADP + 2 L-Methionine + Glycine + L-Asparagine + 3 L-Phenylalanine + L-Tyrosine + 4 L-Threonine + L-Cysteine + 3 L-Leucine + 2 L-Valine + L-Proline  (cytoplasm)

7881. r_PAS_chr1-4_0019_subunit_degradation
   711 H2O + 711 ATP + PAS_chr1-4_0019_subunit -> 711 H+ + 711 Phosphate + 24 L-Glutamine + 27 L-Glutamate + 711 ADP + 10 L-Methionine + 60 L-Serine + 25 L-Alanine + 21 L-Aspartate + 32 Glycine + 28 L-Asparagine + 38 L-Arginine + 6 L-Tryptophan + 31 L-Phenylalanine + 39 L-Lysine + 25 L-Tyrosine + 23 L-Threonine + 3 L-Cysteine + 45 L-Leucine + 12 L-Histidine + 35 L-Valine + 28 L-Proline + 36 L-Isoleucine  (cytoplasm)

7882. r_PAS_chr1-4_0039_subunit_degradation
   144 H2O + 144 ATP + PAS_chr1-4_0039_subunit -> 144 H+ + 144 Phosphate + 9 L-Glutamate + 144 ADP + 2 L-Methionine + 9 L-Serine + 9 L-Alanine + 6 L-Aspartate + 2 Glycine + 6 L-Asparagine + 10 L-Arginine + L-Tryptophan + 5 L-Phenylalanine + 10 L-Lysine + 4 L-Tyrosine + 3 L-Threonine + L-Cysteine + 5 L-Leucine + 3 L-Histidine + 7 L-Valine + 10 L-Proline + 10 L-Isoleucine  (cytoplasm)

7883. r_PAS_chr1-4_0050_SP_degradation
   27 H2O + 27 ATP + PAS_chr1-4_0050_sp -> 27 H+ + 27 Phosphate + 27 ADP + 2 L-Methionine + 3 L-Serine + L-Alanine + Glycine + L-Arginine + 3 L-Phenylalanine + 2 L-Lysine + 2 L-Threonine + 3 L-Leucine + 3 L-Isoleucine  (cytoplasm)

7884. r_PAS_chr1-4_0058_subunit_degradation
   890 H2O + 890 ATP + PAS_chr1-4_0058_subunit -> 890 H+ + 890 Phosphate + 18 L-Glutamine + 52 L-Glutamate + 890 ADP + 17 L-Methionine + 52 L-Serine + 34 L-Alanine + 35 L-Aspartate + 56 Glycine + 26 L-Asparagine + 30 L-Arginine + 5 L-Tryptophan + 29 L-Phenylalanine + 50 L-Lysine + 35 L-Tyrosine + 33 L-Threonine + 8 L-Cysteine + 62 L-Leucine + 20 L-Histidine + 51 L-Valine + 35 L-Proline + 38 L-Isoleucine  (cytoplasm)

7885. r_PAS_chr1-4_0071_subunit_degradation
   289 H2O + 289 ATP + PAS_chr1-4_0071_subunit -> 289 H+ + 289 Phosphate + 10 L-Glutamine + 16 L-Glutamate + 289 ADP + 2 L-Methionine + 22 L-Serine + 15 L-Alanine + 8 L-Aspartate + 14 Glycine + 15 L-Asparagine + 7 L-Arginine + 6 L-Tryptophan + 9 L-Phenylalanine + 18 L-Lysine + 9 L-Tyrosine + 10 L-Threonine + 21 L-Leucine + 7 L-Histidine + 15 L-Valine + 9 L-Proline + 11 L-Isoleucine  (cytoplasm)

7886. r_PAS_chr1-4_0090_SP_degradation
   27 H2O + 27 ATP + PAS_chr1-4_0090_sp -> 27 H+ + 27 Phosphate + L-Glutamate + 27 ADP + L-Methionine + 7 L-Serine + 4 L-Aspartate + 2 Glycine + L-Asparagine + L-Phenylalanine + L-Lysine + L-Leucine + 2 L-Isoleucine  (cytoplasm)

7887. r_PAS_chr1-4_0093_SP_degradation
   27 H2O + 27 ATP + PAS_chr1-4_0093_sp -> 27 H+ + 27 Phosphate + 2 L-Glutamate + 27 ADP + L-Methionine + 4 L-Serine + L-Aspartate + Glycine + L-Asparagine + L-Phenylalanine + 6 L-Lysine + 2 L-Tyrosine + L-Leucine + L-Valine  (cytoplasm)

7888. r_PAS_chr1-4_0104_subunit_degradation
   586 H2O + 586 ATP + PAS_chr1-4_0104_subunit -> 586 H+ + 586 Phosphate + 23 L-Glutamine + 29 L-Glutamate + 586 ADP + 9 L-Methionine + 41 L-Serine + 25 L-Alanine + 23 L-Aspartate + 17 Glycine + 37 L-Asparagine + 25 L-Arginine + 2 L-Tryptophan + 21 L-Phenylalanine + 28 L-Lysine + 17 L-Tyrosine + 21 L-Threonine + 9 L-Cysteine + 50 L-Leucine + 6 L-Histidine + 25 L-Valine + 18 L-Proline + 26 L-Isoleucine  (cytoplasm)

7889. r_PAS_chr1-4_0124_subunit_degradation
   559 H2O + 559 ATP + PAS_chr1-4_0124_subunit -> 559 H+ + 559 Phosphate + 13 L-Glutamine + 16 L-Glutamate + 559 ADP + 8 L-Methionine + 46 L-Serine + 13 L-Alanine + 21 L-Aspartate + 29 Glycine + 20 L-Asparagine + 18 L-Arginine + 4 L-Tryptophan + 16 L-Phenylalanine + 26 L-Lysine + 8 L-Tyrosine + 32 L-Threonine + 6 L-Cysteine + 41 L-Leucine + 20 L-Histidine + 33 L-Valine + 25 L-Proline + 36 L-Isoleucine  (cytoplasm)

7890. r_PAS_chr1-4_0149_SP_degradation
   36 H2O + 36 ATP + PAS_chr1-4_0149_sp -> 36 H+ + 36 Phosphate + L-Glutamine + L-Glutamate + 36 ADP + L-Methionine + 4 L-Serine + L-Alanine + L-Aspartate + Glycine + L-Asparagine + L-Tryptophan + 3 L-Threonine + L-Cysteine + 3 L-Leucine + L-Histidine + 2 L-Valine + 6 L-Isoleucine  (cytoplasm)

7891. r_PAS_chr1-4_0187_SP_degradation
   27 H2O + 27 ATP + PAS_chr1-4_0187_sp -> 27 H+ + 27 Phosphate + 3 L-Glutamine + 27 ADP + 2 L-Methionine + L-Serine + 2 L-Alanine + 2 L-Asparagine + L-Arginine + L-Phenylalanine + L-Threonine + 5 L-Leucine + 2 L-Valine + L-Isoleucine  (cytoplasm)